Teichoic acid biosynthesis - Lactococcus lactis subsp. cremoris MG1363
KEGG pathway llm00552
Organism: Lactococcus lactis subsp. cremoris MG1363 (Prokaryotes > Bacteria > Bacilli > Lactococcus)
Genes are placed on KEGG's reference pathway by orthology. The organism may not use every step.
Class: Metabolism > Glycan biosynthesis and metabolism

Teichoic acids (TAs) are a class of cell surface glycopolymers found in the cell wall of Gram-positive bacteria. They are anionic polymers consisting of glycerol phosphate (GroP) or ribitol phosphate (RboP) repeat units linked by phosphodiester bonds. There are two types of teichoic acids: wall teichoic acid (WTA), which is attached to peptidoglycan by a disaccharide linkage unit, and lipoteichoic acid (LTA), which is attached to the plasma membrane by the Glc-DAG anchor. The repat units of both WTA and LTA may further be modified by glycosyl residues and/or D-alanine esters, generating structural variations.

[Reactions]
* di-trans,poly-cis-Undecaprenyl diphosphate => di-trans,poly-cis-Undecaprenyl phosphate. di-trans,poly-cis-Undecaprenyl diphosphate + H2O <=> di-trans,poly-cis-Undecaprenyl phosphate + Orthophosphate (R05627, EC 3.6.1.27). Catalysed by undecaprenyl-diphosphatase: bacA (llmg_2476).
* D-Alanine + (DAG)1 (Glc)2 (GlcNAc)1 (Gro)2 (*)1 (P)2 => (Ala)1 (DAG)1 (Glc)2 (GlcNAc)1 (Gro)2 (*)1 (P)2. ATP + D-Alanine + G13185 <=> AMP + Diphosphate + G13186 (R12812, EC 6.1.1.13). Catalysed by D-alanine--poly(phosphoribitol) ligase subunit 1: dltA (llmg_1219); membrane protein involved in D-alanine export: dltB (llmg_1220); D-alanine transfer protein: dltD (llmg_1222); D-alanine--poly(phosphoribitol) ligase subunit 2: dltC (llmg_1221).
* D-Alanine + (DAG)1 (Gal)2 (Glc)1 (Gro)2 (*)1 (P)2 => (Ala)1 (DAG)1 (Gal)2 (Glc)1 (Gro)2 (*)1 (P)2. ATP + D-Alanine + G13192 <=> AMP + Diphosphate + G13193 (R12904, EC 6.1.1.13). Catalysed by D-alanine--poly(phosphoribitol) ligase subunit 1: dltA; membrane protein involved in D-alanine export: dltB; D-alanine transfer protein: dltD; D-alanine--poly(phosphoribitol) ligase subunit 2: dltC.
* UDP-N-acetyl-D-glucosamine + di-trans,poly-cis-Undecaprenyl phosphate => N-Acetyl-alpha-D-glucosaminyl-diphospho-ditrans,octacis-undecaprenol. UDP-N-acetyl-D-glucosamine + di-trans,poly-cis-Undecaprenyl phosphate <=> N-Acetyl-alpha-D-glucosaminyl-diphospho-ditrans,octacis-undecaprenol + UMP (R12859, EC 2.7.8.33). Catalysed by UDP-GlcNAc:undecaprenyl-phosphate/decaprenyl-phosphate GlcNAc-1-phosphate transferase: llmg_1976.
* CDP-glycerol + 4-O-[(2R)-1-Glycerophospho]-N-acetyl-beta-D-mannosaminyl-(1->4)-N-acetyl-alpha-D-glucosaminyl-diphospho-ditrans,octacis-undecaprenol => PolyGroP-WTA. n CDP-glycerol + 4-O-[(2R)-1-Glycerophospho]-N-acetyl-beta-D-mannosaminyl-(1->4)-N-acetyl-alpha-D-glucosaminyl-diphospho-ditrans,octacis-undecaprenol <=> n CMP + PolyGroP-WTA (R12861, EC 2.7.8.12). Catalysed by CDP-glycerol glycerophosphotransferase: tagF (llmg_1604).
* D-Alanine + alpha-Glycosylated WTA => (Ala)1 (Glc)1 (GlcNAc)1 (Gro)2 (ManNAc)1 (*)1 (P)2 (PP-Und)1. ATP + D-Alanine + alpha-Glycosylated WTA <=> AMP + Diphosphate + G13180 (R12863, EC 6.1.1.13). Catalysed by D-alanine--poly(phosphoribitol) ligase subunit 1: dltA; membrane protein involved in D-alanine export: dltB; D-alanine transfer protein: dltD; D-alanine--poly(phosphoribitol) ligase subunit 2: dltC.
* D-Alanine + beta-Glycosylated WTA => (Ala)1 (Glc)1 (GlcNAc)1 (Gro)1 (ManNAc)1 (Rib-ol)2 (*)1 (P)3 (PP-Und)1. ATP + D-Alanine + beta-Glycosylated WTA <=> AMP + Diphosphate + G13171 (R12867, EC 6.1.1.13). Catalysed by D-alanine--poly(phosphoribitol) ligase subunit 1: dltA; membrane protein involved in D-alanine export: dltB; D-alanine transfer protein: dltD; D-alanine--poly(phosphoribitol) ligase subunit 2: dltC.
* D-Alanine + alpha-O-GlcNAcylated WTA => (Ala)1 (GlcNAc)2 (Gro)2 (ManNAc)1 (Rib-ol)1 (*)1 (P)3 (PP-Und)1. ATP + D-Alanine + alpha-O-GlcNAcylated WTA <=> AMP + Diphosphate + G13175 (R12871, EC 6.1.1.13). Catalysed by D-alanine--poly(phosphoribitol) ligase subunit 1: dltA; membrane protein involved in D-alanine export: dltB; D-alanine transfer protein: dltD; D-alanine--poly(phosphoribitol) ligase subunit 2: dltC.
* D-Alanine + beta-O-GlcNAcylated WTA => (Ala)1 (GlcNAc)2 (Gro)2 (ManNAc)1 (Rib-ol)1 (*)1 (P)3 (PP-Und)1. ATP + D-Alanine + beta-O-GlcNAcylated WTA <=> AMP + Diphosphate + G13177 (R12873, EC 6.1.1.13). Catalysed by D-alanine--poly(phosphoribitol) ligase subunit 1: dltA; membrane protein involved in D-alanine export: dltB; D-alanine transfer protein: dltD; D-alanine--poly(phosphoribitol) ligase subunit 2: dltC.
* D-Alanine + (GlcNAc)2 (Gro)2 (ManNAc)1 (Rib-ol)1 (*)1 (P)3 (PP-Und)1 => (Ala)1 (GlcNAc)2 (Gro)2 (ManNAc)1 (Rib-ol)1 (*)1 (P)3 (PP-Und)1. ATP + D-Alanine + G13178 <=> AMP + Diphosphate + G13179 (R12875, EC 6.1.1.13). Catalysed by D-alanine--poly(phosphoribitol) ligase subunit 1: dltA; membrane protein involved in D-alanine export: dltB; D-alanine transfer protein: dltD; D-alanine--poly(phosphoribitol) ligase subunit 2: dltC.
* Phosphatidylglycerol + Glc2-DAG => GroP-Glc2DAG. Phosphatidylglycerol + Glc2-DAG <=> 1,2-Diacyl-sn-glycerol + GroP-Glc2DAG (R12900, EC 2.7.8.20). Catalysed by lipoteichoic acid synthase: llmg_1751.
* Phosphatidylglycerol + GroP-Glc2DAG => Polyglycerolphosphate lipoteichoic acid. n Phosphatidylglycerol + GroP-Glc2DAG <=> n 1,2-Diacyl-sn-glycerol + Polyglycerolphosphate lipoteichoic acid (R12901). Catalysed by lipoteichoic acid synthase: llmg_1751.
* UDP-D-glucose + 1,2-Diacyl-sn-glycerol => alpha-Glc-DAG. UDP-D-glucose + 1,2-Diacyl-sn-glycerol <=> UDP + alpha-Glc-DAG (R12902, EC 2.4.1.337). Catalysed by 1,2-diacylglycerol 3-alpha-glucosyltransferase: llmg_2421.
* Phosphatidylglycerol + GroP-Gal-Glc-DAG => Polyglycerolphosphate lipoteichoic acid. n Phosphatidylglycerol + GroP-Gal-Glc-DAG <=> n 1,2-Diacyl-sn-glycerol + Polyglycerolphosphate lipoteichoic acid (R12813). Catalysed by lipoteichoic acid synthase: llmg_1751.

[Other genes on the map]
* lytR (llmg_0461): transcription regulator [K01005; EC 2.7.8.-]
* llmg_0733: cell envelope-related transcriptional attenuator [K01005; EC 2.7.8.-]

[Compounds on the reference map, across all species]
UDP-N-acetyl-alpha-D-glucosamine; Choline; D-Alanine; CDP-choline; Phosphatidylglycerol; CDP-glycerol; Choline phosphate; 1,2-Diacyl-sn-glycerol; CDP-ribitol; di-trans,poly-cis-Undecaprenyl diphosphate; UDP-2-acetamido-4-dehydro-2,6-dideoxyglucose; di-trans,poly-cis-Undecaprenyl phosphate; N-Acetyl-beta-D-mannosaminyl-(1->4)-N-acetyl-alpha-D-glucosaminyl-diphospho-ditrans,octacis-undecaprenol; UDP-D-glucose; UDP-D-galactose; UDP-N-acetyl-D-glucosamine; UDP-N-acetyl-D-galactosamine; UDP-N-acetyl-D-mannosamine; beta-GlcNAc-P-undecaprenol; N-Acetyl-alpha-D-glucosaminyl-diphospho-ditrans,octacis-undecaprenol; 4-O-[(2R)-1-Glycerophospho]-N-acetyl-beta-D-mannosaminyl-(1->4)-N-acetyl-alpha-D-glucosaminyl-diphospho-ditrans,octacis-undecaprenol; PolyGroP-WTA; alpha-Glycosylated WTA; Und-PP-GlcNAc-ManNAc-GroP-RboP; PolyRboP-WTA; beta-Glycosylated WTA; (Ala)1 (Glc)1 (GlcNAc)1 (Gro)1 (ManNAc)1 (Rib-ol)2 (*)1 (P)3 (PP-Und)1; (GlcNAc)1 (Gro)2 (ManNAc)1 (P)2 (PP-Und)1; (GlcNAc)1 (Gro)2 (ManNAc)1 (Rib-ol)1 (*)1 (P)3 (PP-Und)1; alpha-O-GlcNAcylated WTA; (Ala)1 (GlcNAc)2 (Gro)2 (ManNAc)1 (Rib-ol)1 (*)1 (P)3 (PP-Und)1; beta-O-GlcNAcylated WTA; (Ala)1 (GlcNAc)2 (Gro)2 (ManNAc)1 (Rib-ol)1 (*)1 (P)3 (PP-Und)1; (GlcNAc)2 (Gro)2 (ManNAc)1 (Rib-ol)1 (*)1 (P)3 (PP-Und)1; (Ala)1 (GlcNAc)2 (Gro)2 (ManNAc)1 (Rib-ol)1 (*)1 (P)3 (PP-Und)1; (Ala)1 (Glc)1 (GlcNAc)1 (Gro)2 (ManNAc)1 (*)1 (P)2 (PP-Und)1; beta-Glc-DAG; Glc2-DAG; GroP-Glc2DAG; Polyglycerolphosphate lipoteichoic acid; (DAG)1 (Glc)2 (GlcNAc)1 (Gro)2 (*)1 (P)2; (Ala)1 (DAG)1 (Glc)2 (GlcNAc)1 (Gro)2 (*)1 (P)2; alpha-Glc-DAG; GalGlc-DAG; GroP-Gal-Glc-DAG; Polyglycerolphosphate lipoteichoic acid; Und-P-Gal; (DAG)1 (Gal)2 (Glc)1 (Gro)2 (*)1 (P)2; (Ala)1 (DAG)1 (Gal)2 (Glc)1 (Gro)2 (*)1 (P)2; UDP-AATGal; (FucNAc4N)1 (PP-Und)1; (FucNAc4N)1 (Glc)1 (PP-Und)1; (FucNAc4N)1 (Glc)1 (Rib-ol)1 (P)1 (PP-Und)1; (FucNAc4N)1 (GalNAc)1 (Glc)1 (Rib-ol)1 (P)1 (PP-Und)1; (FucNAc4N)1 (GalNAc)2 (Glc)1 (Rib-ol)1 (P)1 (PP-Und)1; (Cho)1 (FucNAc4N)1 (GalNAc)2 (Glc)1 (Rib-ol)1 (P)2 (PP-Und)1; (Cho)2 (FucNAc4N)1 (GalNAc)2 (Glc)1 (Rib-ol)1 (P)3 (PP-Und)1; (Cho)4 (FucNAc4N)2 (GalNAc)4 (Glc)2 (Rib-ol)2 (*)1 (P)6 (PP-Und)1; (Cho)4 (DAG)1 (FucNAc4N)2 (GalNAc)4 (Glc)3 (Rib-ol)2 (*)1 (P)6

[Related pathways]
* Glycerolipid metabolism; Terpenoid backbone biosynthesis
